Vitamins and Cofactor Biosynthesis in an organism or community that the file does not name
Subsystem of SRR9275018.asm1 (Gibbons-Lab/2021_microbiome_course_data), a genome-scale metabolic model of an organism or community that the file does not name. It holds 4 reactions and 1 gene.
The model file names no subsystems; reactions are grouped by the subsystem or pathway that their identifiers have in BiGG, VMH, KEGG or MetaCyc, so a group may be only a fragment of its pathway.

1. Hydroxymethylpyrimidine kinase (CTP) (HMPK2)
   4-Amino-5-hydroxymethyl-2-methylpyrimidine + CTP -> 4-Amino-2-methyl-5-phosphomethylpyrimidine + CDP + H+  (cytosol)
   Genes: k141_10_16

2. Hydroxymethylpyrimidine kinase (UTP) (HMPK3)
   4-Amino-5-hydroxymethyl-2-methylpyrimidine + UTP -> 4-Amino-2-methyl-5-phosphomethylpyrimidine + H+ + UDP  (cytosol)
   Genes: k141_10_16

3. Hydroxymethylpyrimidine kinase (GTP) (HMPK4)
   4-Amino-5-hydroxymethyl-2-methylpyrimidine + GTP -> 4-Amino-2-methyl-5-phosphomethylpyrimidine + GDP + H+  (cytosol)
   Genes: k141_10_16

4. Phosphopantothenate-cysteine ligase (PPNCL), EC 6.3.2.5
   D-4'-Phosphopantothenate + CTP + L-Cysteine -> N-((R)-4-Phosphopantothenoyl)-L-cysteine + CDP + H+ + Phosphate  (cytosol)